AGORA2 Escherichia coli O104 H4 str H112180280: Terpenoid backbone biosynthesis
Organism: Escherichia coli O104 H4 str H112180280
20 reactions and 16 genes.

reaction | equation | compartment | EC | gene rule | PMID
1-deoxy-D-xylulose 5-phosphate synthase | Glyceraldehyde 3-phosphate + proton + Pyruvate -> Carbon dioxide + 1-deoxy-D-xylulose 5-phosphate | cytosol | 4.1.3.37 | 1042804.3.3743.peg | -
1-deoxy-D-xylulose reductoisomerase, reversible | 1-deoxy-D-xylulose 5-phosphate + proton + Nicotinamide adenine dinucleotide phosphate - reduced <-> 2-C-methyl-D-erythritol 4-phosphate + Nicotinamide adenine dinucleotide phosphate | cytosol | 1.1.1.267 | GQU_RS0202430 or WP_000811923.1 | -
2-C-methyl-D-erythritol 4-phosphate cytidylyltransferase | 2-C-methyl-D-erythritol 4-phosphate + CTP + proton -> 4-(cytidine 5-diphospho)-2-C-methyl-D-erythritol + Diphosphate | cytosol | 2.7.7.60 | GQU_RS0217560 or WP_000246138.1 | -
4-(cytidine 5-diphospho)-2-C-methyl-D-erythritol kinase | 4-(cytidine 5-diphospho)-2-C-methyl-D-erythritol + ATP -> 2-phospho-4-(cytidine 5-diphospho)-2-C-methyl-D-erythritol + ADP + proton | cytosol | 2.7.1.148 | GQU_RS0208715 | -
2-C-methyl-D-erythritol 2,4-cyclodiphosphate synthase | 2-phospho-4-(cytidine 5-diphospho)-2-C-methyl-D-erythritol -> 2-C-methyl-D-erythritol 2,4-cyclodiphosphate + CMP | cytosol | 4.6.1.12 | GQU_RS0217555 or WP_001219242.1 | -
2C-methyl-D-erythritol 2,4 cyclodiphosphate dehydratase | 2-C-methyl-D-erythritol 2,4-cyclodiphosphate + Nicotinamide adenine dinucleotide - reduced -> 1-hydroxy-2-methyl-2-(E)-butenyl 4-diphosphate + Water + Nicotinamide adenine dinucleotide | cytosol | 1.17.7.1 | GQU_RS0216495 | -
1-hydroxy-2-methyl-2-(E)-butenyl 4-diphosphate reductase (dmpp) | 1-hydroxy-2-methyl-2-(E)-butenyl 4-diphosphate + proton + Nicotinamide adenine dinucleotide - reduced -> Dimethylallyl diphosphate + Water + Nicotinamide adenine dinucleotide | cytosol | 1.17.1.2 | WP_001166395.1 or GQU_RS0201740 | -
Dimethylallyl-diphosphate:aspulvinone-E dimethylallyltransferase | Aspulvinone E + 2 Dimethylallyl diphosphate <-> Aspulvinone H + 2 Diphosphate | cytosol | - | GQU_RS0225095 | -
4-hydroxy-3-methylbut-2-enyl diphosphate reductase (NADP), reversible | 1-hydroxy-2-methyl-2-(E)-butenyl 4-diphosphate + proton + Nicotinamide adenine dinucleotide phosphate - reduced <-> Dimethylallyl diphosphate + Water + Nicotinamide adenine dinucleotide phosphate | cytosol | 1.17.1.2 | GQU_RS0201740 or WP_001166395.1 | -
dimethylallyl-diphosphate:leachianone-G 2-dimethylallyltransferase | Dimethylallyl diphosphate + Leachianone G <-> Diphosphate + Sophoraflavanone G | cytosol | - | GQU_RS0200360 | -
dimethylallyl-diphosphate:naringenin 8-dimethylallyltransferase | Dimethylallyl diphosphate + Naringenin <-> Flavaprenin + Diphosphate | cytosol | - | GQU_RS0224490 | -
1-hydroxy-2-methyl-2-(E)-butenyl 4-diphosphate reductase (ipdp) | 1-hydroxy-2-methyl-2-(E)-butenyl 4-diphosphate + proton + Nicotinamide adenine dinucleotide - reduced -> Water + Isopentenyl diphosphate + Nicotinamide adenine dinucleotide | cytosol | 1.17.1.2 | WP_001166395.1 or GQU_RS0201740 | -
geranylgeranyltranstransferase | 2-trans,6-trans,10-trans-geranylgeranyl diphosphate(3-) + Isopentenyl diphosphate -> all-trans-Pentaprenyl diphosphate + Diphosphate | cytosol | 2.5.1.81 | GQU_RS0220330 | -
trans-pentaprenyltranstransferase | Isopentenyl diphosphate + all-trans-Pentaprenyl diphosphate -> all-trans-Hexaprenyl diphosphate + Diphosphate | cytosol | 2.5.1.90 | GQU_RS0220330 | -
trans-hexaprenyltranstransferase | all-trans-Hexaprenyl diphosphate + Isopentenyl diphosphate -> all-trans-Heptaprenyl diphosphate + Diphosphate | cytosol | 2.5.1.30 | GQU_RS0220330 | -
all-trans-Heptaprenyltransferase | all-trans-Heptaprenyl diphosphate + Isopentenyl diphosphate -> all-trans-Octaprenyl diphosphate + Diphosphate | cytosol | 2.5.1.90 | GQU_RS0220330 | -
prenyl transferase | Farnesyl diphosphate + 4 Isopentenyl diphosphate -> all-trans-Heptaprenyl diphosphate + 4 Diphosphate | cytosol | 2.5.1.30 | - | -
isopentenyl-diphosphateNAD(P)+ oxidoreductase | 1-hydroxy-2-methyl-2-(E)-butenyl 4-diphosphate + proton + Nicotinamide adenine dinucleotide phosphate - reduced -> Water + Isopentenyl diphosphate + Nicotinamide adenine dinucleotide phosphate | cytosol | 1.17.1.2 | GQU_RS0201740 or WP_001166395.1 | -
S-prenyl-L-cysteine:oxygen oxidoreductase | Water + O2 + Prenyl-L-cysteine -> L-cysteine + Hydrogen peroxide + Prenal | cytosol | - | WP_001295196.1 | -
solanesyl-diphosphate:4-hydroxybenzoate nonaprenyltransferase | 4-hydroxybenzoate + all-trans-Nonaprenyl diphosphate; solanesyl diphosphate <-> Nonaprenyl-4-hydroxybenzoate + Diphosphate | cytosol | - | GQU_RS0225095 | -